One subsystem of AGORA2 Escherichia coli KTE144, a genome-scale metabolic model of Escherichia coli KTE144, version 2.01: 24 reactions and 42 genes.

- ammonioacetone + Water + O2 => Hydrogen peroxide + methylglyoxal + Ammonium in the cytosol. Aminoacetone:Oxygen Oxidoreductase (Deaminating) (Flavin-Containing) (EC 1.4.3.21, 1.4.3.4, 1.4.3.6), encoded by A1YY_RS16120.
- 3,4-Dihydroxypyridine + O-Acetyl-L-serine <=> 3-(3,4-Dihydroxypyridin-1-yl)-L-alanine + Acetate + 2 proton in the cytosol. O3-Acetyl-L-serine acetate-lyase (adding 3,4-dihydroxypyridin-1-yl), encoded by WP_000066002.1 or A1YY_RS08320.
- L-aspartate + ATP => 4-Phospho-L-aspartate + ADP in the cytosol. aspartate kinase, irreversible, encoded by 1182724.3.3924.peg or 1182724.3.4009.peg or 1182724.3.4391.peg.
- L-Aspartate 4-semialdehyde + Nicotinamide adenine dinucleotide phosphate + hydrogenphosphate <=> 4-Phospho-L-aspartate + proton + Nicotinamide adenine dinucleotide phosphate - reduced in the cytosol. aspartate-semialdehyde dehydrogenase (EC 1.2.1.11), encoded by 1182724.3.2206_2.peg or 1182724.3.3379_2.peg.
- Choline + Nicotinamide adenine dinucleotide => betaine aldehyde + proton + Nicotinamide adenine dinucleotide - reduced in the cytosol. choline dehydrogenase (EC 1.1.1.-, 1.1.1.1), encoded by (A1YY_RS21735 or WP_001599427.1) or (WP_001058802.1 or A1YY_RS21645 or A1YY_RS03695 or WP_001600926.1 or A1YY_RS05140 or A1YY_RS17065 or A1YY_RS15715 or A1YY_RS01765).
- betaine aldehyde + Water + Nicotinamide adenine dinucleotide => glycine betaine + 2 proton + Nicotinamide adenine dinucleotide - reduced in the cytosol. betaine-aldehyde dehydrogenase (EC 1.2.1.8), encoded by A1YY_RS21730.
- betaine aldehyde + Water + Nicotinamide adenine dinucleotide phosphate => glycine betaine + 2 proton + Nicotinamide adenine dinucleotide phosphate - reduced in the cytosol. betaine-aldehyde dehydrogenase (EC 1.2.1.8), encoded by A1YY_RS21730.
- L-homoserine + Nicotinamide adenine dinucleotide <=> L-Aspartate 4-semialdehyde + proton + Nicotinamide adenine dinucleotide - reduced in the cytosol. homoserine dehydrogenase (NADH) (EC 1.1.1.3), encoded by 1182724.3.3924_1.peg or 1182724.3.4391_1.peg.
- L-homoserine + Nicotinamide adenine dinucleotide phosphate <=> L-Aspartate 4-semialdehyde + proton + Nicotinamide adenine dinucleotide phosphate - reduced in the cytosol. homoserine dehydrogenase (NADPH) (EC 1.1.1.3), encoded by 1182724.3.3924.peg or 1182724.3.4391.peg.
- ATP + L-homoserine => ADP + proton + O-phosphonato-L-homoserine(2-) in the cytosol. homoserine kinase (EC 2.7.1.39), encoded by 1182724.3.4392_6.peg.
- Water + O-phosphonato-L-homoserine(2-) => hydrogenphosphate + L-threonine in the cytosol. Threonine Synthase (EC 4.2.3.1), encoded by 1182724.3.4393.peg.
- L-threonine => Acetaldehyde + Glycine in the cytosol. Threonine aldolase, encoded by 1182724.3.693.peg.
- Glycine + proton + Lipoylprotein => S-Aminomethyldihydrolipoylprotein + Carbon dioxide in the cytosol. glycine-cleavage complex (EC 1.4.4.2), encoded by A1YY_RS08700.
- S-Aminomethyldihydrolipoylprotein + 5,6,7,8-Tetrahydrofolate => Dihydrolipolprotein + 5,10-Methylenetetrahydrofolate + Ammonium in the cytosol. glycine cleavage complex (EC 2.1.2.10), encoded by (A1YY_RS08695 and A1YY_RS08690) or (A1YY_RS10850 or WP_001028614.1).
- Dihydrolipolprotein + Nicotinamide adenine dinucleotide => proton + Lipoylprotein + Nicotinamide adenine dinucleotide - reduced in the cytosol. glycine-cleavage complex (EC 1.8.1.4), encoded by A1YY_RS00665 or (A1YY_RS08700 and A1YY_RS08695) or (unknown gene and A1YY_RS08695 and unknown gene).
- L-serine + 5,6,7,8-Tetrahydrofolate <=> Glycine + Water + 5,10-Methylenetetrahydrofolate in the cytosol. Glycine Hydroxymethyltransferase, Reversible (EC 2.1.2.1), encoded by 1182724.3.2474.peg.
- Acetyl-CoA + Glycine <=> L-2-amino-3-oxobutanoic acid + Coenzyme A in the cytosol. glycine C-acetyltransferase (EC 2.3.1.29), encoded by 1182724.3.2932_5.peg or 1182724.3.3597_4.peg.
- Nicotinamide adenine dinucleotide + L-threonine => L-2-amino-3-oxobutanoic acid + proton + Nicotinamide adenine dinucleotide - reduced in the cytosol. L-threonine dehydrogenase (EC 1.1.1.103), encoded by 1182724.3.3596.peg.
- L-threonine => 2-Oxobutanoate + Ammonium in the cytosol. L-Threonine Deaminase (EC 4.3.1.19), encoded by 1182724.3.3069_2.peg or 1182724.3.3756_3.peg.
- Water + proton + O-Carbamoyl-L-serine <=> Carbon dioxide + 2 Ammonium + Pyruvate in the cytosol. O-carbamoyl-L-serine ammonia-lyase (decarboxylating; pyruvate-forming), encoded by WP_000626404.1.
- 3-Phospho-D-glycerate + Nicotinamide adenine dinucleotide <=> 3-phosphonatooxypyruvate(3-) + proton + Nicotinamide adenine dinucleotide - reduced in the cytosol. 3-Phospho-D-glycerateNAD+ 2-oxidoreductase (EC 1.1.1.95), encoded by 1182724.3.855.peg.
- 3-phosphonatooxypyruvate(3-) + L-glutamate => 2-Oxoglutarate + O-Phospho-L-serine in the cytosol. Phosphoserine Transaminase (EC 2.6.1.52), encoded by 1182724.3.728_2.peg.
- Water + O-Phospho-L-serine => hydrogenphosphate + L-serine in the cytosol. Phosphoserine Phosphatase (L-Serine) (EC 3.1.3.3), encoded by 1182724.3.4368_4.peg.
- D-serine => Ammonium + Pyruvate in the cytosol. d_Serine deaminase (EC 4.3.1.18), encoded by WP_001600253.1 or A1YY_RS11470.

Genes: A1YY_RS16120, WP_000066002.1, A1YY_RS08320, 1182724.3.2206_2.peg, 1182724.3.3379_2.peg, 1182724.3.3924.peg, 1182724.3.4009.peg, 1182724.3.4391.peg, A1YY_RS21730, A1YY_RS21735, WP_001599427.1, WP_001058802.1, A1YY_RS21645, A1YY_RS03695, WP_001600926.1, A1YY_RS05140, A1YY_RS17065, A1YY_RS15715, A1YY_RS01765, A1YY_RS08700, A1YY_RS08695, A1YY_RS08690, A1YY_RS10850, WP_001028614.1, A1YY_RS00665, 1182724.3.2474.peg, 1182724.3.2932_5.peg, 1182724.3.3597_4.peg, 1182724.3.3924_1.peg, 1182724.3.4391_1.peg, 1182724.3.4392_6.peg, WP_000626404.1, 1182724.3.855.peg, 1182724.3.728_2.peg, 1182724.3.4368_4.peg, WP_001600253.1, A1YY_RS11470, 1182724.3.693.peg, 1182724.3.3596.peg, 1182724.3.3069_2.peg, 1182724.3.3756_3.peg, 1182724.3.4393.peg

Subsystem: Glycine, serine, alanine, and threonine metabolism